Glutamate metabolism in Staphylococcus aureus M0329
Subsystem of AGORA2 Staphylococcus aureus M0329, a genome-scale metabolic model of Staphylococcus aureus M0329, version 2.01. It holds 7 reactions and 8 genes.

1. 1-pyrroline-5-carboxylate dehydrogenase, EC 1.5.1.12
   1-Pyrroline-5-carboxylate + 2 H2O + NAD+ => L-glutamate + H+ + NADH  (cytosol)
   Genes: SYI_RS17020
   MetaNetX MNXR69619

2. Glutamine Synthetase, EC 6.3.1.2
   ATP + L-glutamate + Ammonium => ADP + L-glutamine + H+ + phosphate  (cytosol)
   Genes: 1157022.3.1291_18.peg
   Rhea 16172; KEGG R00253; MetaNetX MNXR100024

3. L-Glutamate:NADP+ oxidoreductase (transaminating), EC 1.4.1.13
   2 L-glutamate + NADP+ <=> 2-Oxoglutarate + L-glutamine + H+ + NADPH  (cytosol)
   Genes: SYI_RS06485 and SYI_RS06490
   MetaNetX MNXR31609

4. D-alanine transaminase, EC 2.6.1.21
   2-Oxoglutarate + D-alanine <=> D-Glutamate + Pyruvate  (cytosol)
   Genes: SYI_RS13025
   MetaNetX MNXR629

5. glutamate racemase, EC 5.1.1.3
   D-Glutamate <=> L-glutamate  (cytosol)
   Genes: 1157022.3.1126.peg
   MetaNetX MNXR31606

6. glutamate synthase (NADH2), EC 1.4.1.13
   2-Oxoglutarate + L-glutamine + H+ + NADH => 2 L-glutamate + NAD+  (cytosol)
   Genes: 1157022.3.414_1.peg or 1157022.3.415_2.peg
   MetaNetX MNXR31608

7. 1-pyrroline-5-carboxylate dehydrogenase, EC 1.5.1.12
   L-Glutamate 5-semialdehyde + H2O + NAD+ => L-glutamate + 2 H+ + NADH  (cytosol)
   Genes: SYI_RS17020
   MetaNetX MNXR32297

Genes: SYI_RS13025, 1157022.3.1291_18.peg, SYI_RS06485, SYI_RS06490, 1157022.3.1126.peg, 1157022.3.414_1.peg, 1157022.3.415_2.peg, SYI_RS17020